One subsystem of iCN718 strain model 470.1822, a genome-scale metabolic model of Acinetobacter baumannii strain 470.1822: 3 reactions and 4 genes.

1. L-proline transport via ABC system
   ATP C10H12N5O13P3 [cytosol] + H2O [cytosol] + L-Proline [extracellular space] => ADP C10H12N5O10P2 [cytosol] + H+ [cytosol] + Phosphate [cytosol] + L-Proline [cytosol]
   Genes: ABAYE3090

2. L proline reversible transport via proton symport
   H+ [extracellular space] + L-Proline [extracellular space] => H+ [cytosol] + L-Proline [cytosol]
   Genes: ABAYE1328 or ABAYE2834

3. Na+/Proline-L symporter
   Sodium [extracellular space] + L-Proline [extracellular space] => Sodium [cytosol] + L-Proline [cytosol]
   Genes: ABAYE2105

Subsystem: PRO transport